Metabolic pathways - Leuresthes tenuis (California grunion) (part 2 of 8)
KEGG pathway ltu01100
Organism: Leuresthes tenuis (California grunion) (Eukaryotes > Animals > Fishes > other Teleostei)
The steps and any description are KEGG's general ones. This genome's genes are matched to them by orthology.
Only part of this genome's gene assignments is listed here.

Glycolysis, core module involving three-carbon compounds (module M00002, complete in this genome)
(2) D-Glyceraldehyde 3-phosphate <=> 3-Phospho-D-glyceroyl phosphate. D-Glyceraldehyde 3-phosphate + Orthophosphate + NAD+ <=> 3-Phospho-D-glyceroyl phosphate + NADH + H+ (R01061, EC 1.2.1.12). Catalysed by glyceraldehyde 3-phosphate dehydrogenase (phosphorylating): 140275116, gapdh (140316267).
(3) 3-Phospho-D-glyceroyl phosphate <=> 3-Phospho-D-glycerate. ATP + 3-Phospho-D-glycerate <=> ADP + 3-Phospho-D-glyceroyl phosphate (R01512, EC 2.7.2.3). Catalysed by phosphoglycerate kinase: pgk1 (140279245).
(4) 3-Phospho-D-glycerate <=> 2-Phospho-D-glycerate. 2-Phospho-D-glycerate <=> 3-Phospho-D-glycerate (R01518, EC 5.4.2.11). Catalysed by 2,3-bisphosphoglycerate-dependent phosphoglycerate mutase: pgam2 (140277185), pgam1b (140305402), 140313046; bisphosphoglycerate/phosphoglycerate mutase: bpgm (140306641).
(5) 2-Phospho-D-glycerate <=> Phosphoenolpyruvate. 2-Phospho-D-glycerate <=> Phosphoenolpyruvate + H2O (R00658, EC 4.2.1.11). Catalysed by enolase 4: eno4 (140313485).
(6) Phosphoenolpyruvate <=> Pyruvate. ATP + Pyruvate <=> ADP + Phosphoenolpyruvate (R00200, EC 2.7.1.40). Catalysed by pyruvate kinase: pkma (140301647), pkmb (140307269), pklr (140316320).

N-glycan biosynthesis, complex type (module M00075, complete in this genome)
(1) (GlcNAc)3 (Man)5 (Asn)1 <=> (GlcNAc)3 (Man)3 (Asn)1. G00013 + 2 H2O <=> G00014 + 2 alpha-D-Mannose (R05984, EC 3.2.1.114). Catalysed by alpha-mannosidase II: man2a1 (140276533), man2a2 (140306915).
(2) (GlcNAc)3 (Man)3 (Asn)1 <=> (GlcNAc)4 (Man)3 (Asn)1. UDP-N-acetyl-D-glucosamine + G00014 <=> UDP + G00015 (R05985, EC 2.4.1.143). Catalysed by alpha-1,6-mannosyl-glycoprotein beta-1,2-N-acetylglucosaminyltransferase: mgat2 (140267088), 140267313.
(3) (GlcNAc)4 (Man)3 (Asn)1 <=> (GlcNAc)5 (Man)3 (Asn)1. UDP-N-acetyl-D-glucosamine + G00015 <=> UDP + G00019 (R05986, EC 2.4.1.144). Catalysed by beta-1,4-mannosyl-glycoprotein beta-1,4-N-acetylglucosaminyltransferase: mgat3b (140305682).
(4) From the product of step 2: (GlcNAc)4 (Man)3 (Asn)1 <=> (GlcNAc)5 (Man)3 (Asn)1. UDP-N-acetyl-D-glucosamine + G00015 <=> UDP + G00020 (R05987, EC 2.4.1.145). Catalysed by alpha-1,3-mannosylglycoprotein beta-1,4-N-acetylglucosaminyltransferase A/B: mgat4b (140317702), mgat4a (140319147).
(5) (GlcNAc)5 (Man)3 (Asn)1 <=> (GlcNAc)6 (Man)3 (Asn)1. Reaction R05991.
(6) (GlcNAc)6 (Man)3 (Asn)1 <=> (GlcNAc)7 (Man)3 (Asn)1. Reaction R05992.
(7) From the product of step 2: (GlcNAc)4 (Man)3 (Asn)1 <=> Core fucose. GDP-L-fucose + G00015 <=> GDP + Core fucose (R05988, EC 2.4.1.68). Catalysed by glycoprotein 6-alpha-L-fucosyltransferase: fut8b (140267117).
(8) Core fucose <=> (Gal)2 (GlcNAc)4 (LFuc)1 (Man)3 (Asn)1. 2 UDP-D-galactose + Core fucose <=> 2 UDP + G00017 (R05989, EC 2.4.1.38). Catalysed by beta-1,4-galactosyltransferase 1: 140284334, b4galt1l (140317634); beta-1,4-galactosyltransferase 2: b4galt2 (140268339); beta-1,4-galactosyltransferase 3: b4galt3 (140272071), 140315903.
(9) (Gal)2 (GlcNAc)4 (LFuc)1 (Man)3 (Asn)1 <=> DS 3. Reaction R05990.

Heme biosynthesis, animals and fungi, glycine => heme (module M00868, complete in this genome)
(1) Glycine <=> 5-Aminolevulinate. Succinyl-CoA + Glycine <=> 5-Aminolevulinate + CoA + CO2 (R00830, EC 2.3.1.37). Catalysed by 5-aminolevulinate synthase: alas2 (140271237), 140271575, alas1 (140303205).
(2) 5-Aminolevulinate <=> Porphobilinogen. 2 5-Aminolevulinate <=> Porphobilinogen + 2 H2O (R00036, EC 4.2.1.24). Catalysed by porphobilinogen synthase: alad (140277125).
(3) Porphobilinogen <=> Hydroxymethylbilane. 4 Porphobilinogen + H2O <=> Hydroxymethylbilane + 4 Ammonia (R00084, EC 2.5.1.61). Catalysed by hydroxymethylbilane synthase: 140314755.
(4) Hydroxymethylbilane <=> Uroporphyrinogen III. Hydroxymethylbilane <=> Uroporphyrinogen III + H2O (R03165, EC 4.2.1.75). Catalysed by uroporphyrinogen-III synthase: uros (140278634).
(5) Uroporphyrinogen III <=> Coproporphyrinogen III. Uroporphyrinogen III <=> Coproporphyrinogen III + 4 CO2 (R03197, EC 4.1.1.37). Catalysed by uroporphyrinogen decarboxylase: urod (140269516).
(6) Coproporphyrinogen III <=> Protoporphyrinogen IX. Coproporphyrinogen III + Oxygen <=> Protoporphyrinogen IX + 2 CO2 + 2 H2O (R03220, EC 1.3.3.3). Catalysed by coproporphyrinogen III oxidase: cpox (140311885).
(7) Protoporphyrinogen IX <=> Protoporphyrin. Reaction R03222.
(8) Protoporphyrin <=> Heme. Reaction R00310.

CMP-Neu5Ac/Neu5Gc biosynthesis, animals, UDP-GlcNAc => CMP-Neu5Ac => CMP-Neu5Gc (module M00955, complete in this genome)
(1) UDP-N-acetyl-alpha-D-glucosamine <=> N-Acetyl-D-mannosamine. UDP-N-acetyl-alpha-D-glucosamine + H2O <=> N-Acetyl-D-mannosamine + UDP (R00414, EC 3.2.1.183). Catalysed by bifunctional UDP-N-acetylglucosamine 2-epimerase / N-acetylmannosamine kinase: gne (140305612).
(2) N-Acetyl-D-mannosamine <=> N-Acetyl-D-mannosamine 6-phosphate. ATP + N-Acetyl-D-mannosamine <=> ADP + N-Acetyl-D-mannosamine 6-phosphate (R02705, EC 2.7.1.60). Catalysed by bifunctional UDP-N-acetylglucosamine 2-epimerase / N-acetylmannosamine kinase: gne.
(3) N-Acetyl-D-mannosamine 6-phosphate <=> N-Acetylneuraminate 9-phosphate. N-Acetylneuraminate 9-phosphate + Orthophosphate <=> N-Acetyl-D-mannosamine 6-phosphate + Phosphoenolpyruvate + H2O (R04435, EC 2.5.1.56, 2.5.1.57). Catalysed by sialic acid synthase: nansa (140305609).
(4) N-Acetylneuraminate 9-phosphate <=> N-Acetylneuraminate. N-Acetylneuraminate 9-phosphate + H2O <=> N-Acetylneuraminate + Orthophosphate (R01805, EC 3.1.3.29). Catalysed by N-acylneuraminate-9-phosphatase: nanp (140313337).
(5) N-Acetylneuraminate <=> CMP-N-acetylneuraminate. CTP + N-Acetylneuraminate <=> Diphosphate + CMP-N-acetylneuraminate (R01117, EC 2.7.7.43). Catalysed by N-acylneuraminate/3-deoxy-D-glycero-D-galacto-nononate cytidylyltransferase: 140282210.
(6) CMP-N-acetylneuraminate <=> CMP-N-glycoloylneuraminate. CMP-N-acetylneuraminate + 2 Ferrocytochrome b5 + Oxygen + 2 H+ <=> CMP-N-glycoloylneuraminate + 2 Ferricytochrome b5 + H2O (R01115, EC 1.14.18.2). Catalysed by CMP-N-acetylneuraminate monooxygenase: cmah (140282961).

Ubiquinone biosynthesis, eukaryotes, 4-hydroxybenzoate + polyprenyl-PP => ubiquinone (module M00128, complete in this genome)
(1) 4-Hydroxybenzoate + all-trans-Polyprenyl diphosphate <=> 4-Hydroxy-3-polyprenylbenzoate. all-trans-Polyprenyl diphosphate + 4-Hydroxybenzoate <=> 4-Hydroxy-3-polyprenylbenzoate + Diphosphate (R05000, EC 2.5.1.39). Catalysed by 4-hydroxybenzoate polyprenyltransferase: coq2 (140309579).
(2) 4-Hydroxy-3-polyprenylbenzoate <=> 3,4-Dihydroxy-5-polyprenylbenzoate. Reaction R08770.
(3) 3,4-Dihydroxy-5-polyprenylbenzoate <=> 3-Methoxy-4-hydroxy-5-polyprenylbenzoate. 3,4-Dihydroxy-5-polyprenylbenzoate + S-Adenosyl-L-methionine <=> 3-Methoxy-4-hydroxy-5-polyprenylbenzoate + S-Adenosyl-L-homocysteine (R08771, EC 2.1.1.114). Catalysed by polyprenyldihydroxybenzoate methyltransferase / 3-demethylubiquinol 3-O-methyltransferase: coq3 (140316834).
(4) 3-Methoxy-4-hydroxy-5-polyprenylbenzoate <=> 2-Polyprenyl-6-methoxyphenol. 3-Methoxy-4-hydroxy-5-polyprenylbenzoate <=> 2-Polyprenyl-6-methoxyphenol + CO2 (R08772, EC 4.1.1.130). Catalysed by 4-hydroxy-3-methoxy-5-polyprenylbenzoate decarboxylase: coq4 (140277362).
(5) 2-Polyprenyl-6-methoxyphenol <=> 2-Methoxy-6-all-trans-polyprenyl-1,4-benzoquinol. Reaction R13426.
(6) 2-Methoxy-6-all-trans-polyprenyl-1,4-benzoquinol <=> 5-Methoxy-2-methyl-3-(all-trans-polyprenyl)benzene-1,4-diol. Reaction R09737.
(7) 5-Methoxy-2-methyl-3-(all-trans-polyprenyl)benzene-1,4-diol => 2-Polyprenyl-3-methyl-6-methoxy-1,4-benzoquinone. Reaction R13456.
(8) 2-Polyprenyl-3-methyl-6-methoxy-1,4-benzoquinone <=> 2-Polyprenyl-3-methyl-5-hydroxy-6-methoxy-1,4-benzoquinone. 2-Polyprenyl-3-methyl-6-methoxy-1,4-benzoquinone + NADH + Oxygen <=> 2-Polyprenyl-3-methyl-5-hydroxy-6-methoxy-1,4-benzoquinone + NAD+ + H2O (R13408, EC 1.14.13.253). Catalysed by 3-demethoxyubiquinone 3-hydroxylase (NADH): coq7 (140305493).
(9) 2-Polyprenyl-3-methyl-5-hydroxy-6-methoxy-1,4-benzoquinone <=> Ubiquinone. 2-Polyprenyl-3-methyl-5-hydroxy-6-methoxy-1,4-benzoquinone + S-Adenosyl-L-methionine <=> Ubiquinone + S-Adenosyl-L-homocysteine (R08781, EC 2.1.1.64). Catalysed by polyprenyldihydroxybenzoate methyltransferase / 3-demethylubiquinol 3-O-methyltransferase: coq3.

Pyrimidine ribonucleotide biosynthesis, UMP => UDP/UTP,CDP/CTP (module M00052, complete in this genome)
(1) UMP <=> UDP. ATP + UMP <=> ADP + UDP (R00158, EC 2.7.4.14). Catalysed by UMP-CMP kinase: cmpk1 (140269101).
(2) UDP <=> UTP. ATP + UDP <=> ADP + UTP (R00156, EC 2.7.4.6). Catalysed by nucleoside-diphosphate kinase: nme4 (140273674).
(3) UTP <=> CTP. ATP + UTP + Ammonia <=> ADP + Orthophosphate + CTP (R00571, EC 6.3.4.2). Catalysed by CTP synthase: ctps1a (140274663), 140316156. Alternatively: ATP + UTP + L-Glutamine + H2O <=> ADP + Orthophosphate + CTP + L-Glutamate (R00573, EC 6.3.4.2). Catalysed by CTP synthase: ctps1a, 140316156.
(4) CTP <=> CDP. ATP + CDP <=> ADP + CTP (R00570, EC 2.7.4.6). Catalysed by nucleoside-diphosphate kinase: nme4.

Purine degradation, xanthine => urea (module M00546, complete in this genome)
(1) Xanthine <=> Urate. Xanthine + NAD+ + H2O <=> Urate + NADH + H+ (R02103, EC 1.17.1.4). Catalysed by xanthine dehydrogenase/oxidase: 140288919. Alternatively: Xanthine + H2O + Oxygen <=> Urate + Hydrogen peroxide (R02107, EC 1.17.3.2). Catalysed by xanthine dehydrogenase/oxidase: 140288919.
(2) Urate <=> 5-Hydroxyisourate. Urate + Oxygen + H2O <=> 5-Hydroxyisourate + Hydrogen peroxide (R02106, EC 1.7.3.3). Catalysed by urate oxidase: uox (140311845).
(3) 5-Hydroxyisourate <=> 5-Hydroxy-2-oxo-4-ureido-2,5-dihydro-1H-imidazole-5-carboxylate. Reaction R06601.
(4) 5-Hydroxy-2-oxo-4-ureido-2,5-dihydro-1H-imidazole-5-carboxylate <=> (S)-Allantoin. 5-Hydroxy-2-oxo-4-ureido-2,5-dihydro-1H-imidazole-5-carboxylate <=> (S)-Allantoin + CO2 (R06604, EC 4.1.1.97). Catalysed by 2-oxo-4-hydroxy-4-carboxy-5-ureidoimidazoline decarboxylase: urad (140284263).
(5) (S)-Allantoin <=> Allantoate. Reaction R02425.
(6) Allantoate <=> Urea. Allantoate + H2O <=> (S)-Ureidoglycolate + Urea (R02422, EC 3.5.3.4). Catalysed by allantoicase: allc (140266942).

N-glycan precursor trimming (module M00073, complete in this genome)
(1) (Glc)3 (GlcNAc)2 (Man)9 (Asn)1 <=> (Glc)2 (GlcNAc)2 (Man)9 (Asn)1. H2O + G00009 <=> beta-D-Glucose + G00171 (R05979, EC 3.2.1.106). Catalysed by mannosyl-oligosaccharide glucosidase: mogs (140305951).
(2) (Glc)2 (GlcNAc)2 (Man)9 (Asn)1 <=> (Glc)1 (GlcNAc)2 (Man)9 (Asn)1. H2O + G00171 <=> D-Glucose + G00010 (R05980, EC 3.2.1.207). Catalysed by mannosyl-oligosaccharide alpha-1,3-glucosidase: ganabb (140317999).
(3) (Glc)1 (GlcNAc)2 (Man)9 (Asn)1 <=> (GlcNAc)2 (Man)9 (Asn)1. H2O + G00010 <=> D-Glucose + G00011 (R05981, EC 3.2.1.207). Catalysed by mannosyl-oligosaccharide alpha-1,3-glucosidase: ganabb.
(4) (GlcNAc)2 (Man)9 (Asn)1 <=> (GlcNAc)2 (Man)8 (Asn)1. H2O + G00011 <=> D-Mannose + G10694 (R06722, EC 3.2.1.209). Catalysed by endoplasmic reticulum Man9GlcNAc2 1,2-alpha-mannosidase: man1b1a (140276807), man1b1b (140310309).
(5) (GlcNAc)2 (Man)8 (Asn)1 <=> (GlcNAc)2 (Man)5 (Asn)1. G10694 + 3 H2O <=> G00012 + 3 D-Mannose (R12479, EC 3.2.1.113). Catalysed by mannosyl-oligosaccharide alpha-1,2-mannosidase: man1a1 (140267490), 140316109, man1a2 (140319683).

Thyroid hormone biosynthesis, tyrosine => triiodothyronine/thyroxine (module M00043, complete in this genome)
(1) L-Tyrosine <=> 3-Iodo-L-tyrosine. Hydroiodic acid + 3-Iodo-L-tyrosine <=> Iodine + L-Tyrosine (R03539, EC 1.11.1.8). Catalysed by thyroid peroxidase: tpo (140270485), epx (140306529).
(2) 3-Iodo-L-tyrosine <=> 3,5-Diiodo-L-tyrosine. Hydroiodic acid + 3,5-Diiodo-L-tyrosine <=> 3-Iodo-L-tyrosine + Iodine (R03973, EC 1.11.1.8). Catalysed by thyroid peroxidase: tpo, epx.
(3) 3,5-Diiodo-L-tyrosine <=> Triiodothyronine. 3-Iodo-L-tyrosine + 3,5-Diiodo-L-tyrosine + Hydrogen peroxide <=> Triiodothyronine + Dehydroalanine + 2 H2O (R03953, EC 1.11.1.8). Catalysed by thyroid peroxidase: tpo, epx.
(4) From the product of step 2: 3,5-Diiodo-L-tyrosine <=> Thyroxine. 2 3,5-Diiodo-L-tyrosine + Hydrogen peroxide <=> Thyroxine + Dehydroalanine + 2 H2O (R03208, EC 1.11.1.8). Catalysed by thyroid peroxidase: tpo, epx.

Methionine degradation (module M00035, complete in this genome)
(1) L-Methionine <=> S-Adenosyl-L-methionine. Orthophosphate + Diphosphate + S-Adenosyl-L-methionine <=> ATP + L-Methionine + H2O (R00177, EC 2.5.1.6). Catalysed by S-adenosylmethionine synthetase: mat2aa (140276545), mat2al (140277304), 140278243, mat2b (140279777), mat2ab (140309857), mat1a (140313025).
(2) S-Adenosyl-L-methionine <=> S-Adenosyl-L-homocysteine. S-Adenosyl-L-methionine + DNA cytosine <=> S-Adenosyl-L-homocysteine + 5-Methylcytosine in DNA (R04858, EC 2.1.1.37). Catalysed by DNA (cytosine-5)-methyltransferase 3: 140267314, dnmt3ab (140269756).
(3) S-Adenosyl-L-homocysteine <=> L-Homocysteine. S-Adenosyl-L-homocysteine + H2O <=> Adenosine + L-Homocysteine (R00192, EC 3.13.2.1). Catalysed by adenosylhomocysteinase: ahcyl1 (140271373), ahcyl2b (140282638), ahcy (140302948), 140303429, 140306959.
(4) L-Serine + L-Homocysteine <=> L-Cystathionine. L-Serine + L-Homocysteine <=> L-Cystathionine + H2O (R01290, EC 4.2.1.22). Catalysed by cystathionine beta-synthase: cbsa (140312183), cbsb (140319191).

Adenine ribonucleotide biosynthesis, IMP => ADP,ATP (module M00049, complete in this genome)
(1) IMP <=> N6-(1,2-Dicarboxyethyl)-AMP. GTP + IMP + L-Aspartate <=> GDP + Orthophosphate + N6-(1,2-Dicarboxyethyl)-AMP (R01135, EC 6.3.4.4). Catalysed by adenylosuccinate synthase: adss1 (140269960), adss2l (140279671), adss2 (140312876).
(2) N6-(1,2-Dicarboxyethyl)-AMP <=> AMP. N6-(1,2-Dicarboxyethyl)-AMP <=> Fumarate + AMP (R01083, EC 4.3.2.2). Catalysed by adenylosuccinate lyase: adsl.
(3) AMP <=> ADP. ATP + AMP <=> 2 ADP (R00127, EC 2.7.4.3). Catalysed by adenylate kinase: ak6 (140310307).
(4) ADP <=> ATP. ATP + NDP <=> ADP + Nucleoside triphosphate (R00331, EC 2.7.4.6). Catalysed by nucleoside-diphosphate kinase: nme4.

Inositol phosphate metabolism, PI=> PIP2 => Ins(1,4,5)P3 => Ins(1,3,4,5)P4 (module M00130, complete in this genome)
(1) 1-Phosphatidyl-D-myo-inositol <=> 1-Phosphatidyl-1D-myo-inositol 4-phosphate. ATP + 1-Phosphatidyl-D-myo-inositol <=> ADP + 1-Phosphatidyl-1D-myo-inositol 4-phosphate (R03361, EC 2.7.1.67). Catalysed by phosphatidylinositol 4-kinase A: pi4kaa (140276550), 140309635; phosphatidylinositol 4-kinase B: 140275132, pi4kb (140315846).
(2) 1-Phosphatidyl-1D-myo-inositol 4-phosphate <=> 1-Phosphatidyl-D-myo-inositol 4,5-bisphosphate. ATP + 1-Phosphatidyl-1D-myo-inositol 4-phosphate <=> ADP + 1-Phosphatidyl-D-myo-inositol 4,5-bisphosphate (R03469, EC 2.7.1.68). Catalysed by 1-phosphatidylinositol-4-phosphate 5-kinase: 140269332, 140275516, pip5k1ba (140277145), pip5k1bb (140309971), pip5k1ca (140312123), 140316438.
(3) 1-Phosphatidyl-D-myo-inositol 4,5-bisphosphate <=> D-myo-Inositol 1,4,5-trisphosphate. 1-Phosphatidyl-D-myo-inositol 4,5-bisphosphate + H2O <=> D-myo-Inositol 1,4,5-trisphosphate + 1,2-Diacyl-sn-glycerol (R03435, EC 3.1.4.11). Catalysed by phosphatidylinositol phospholipase C, gamma-1: plcg1 (140271272), 140311549; phosphatidylinositol phospholipase C, delta: 140268629; phosphatidylinositol phospholipase C, beta: plcb1l (140267134), 140267135, plcb2 (140270289), plcb3 (140282252), 140312768; phosphatidylinositol phospholipase C, gamma-2: plcg2 (140306780); phosphatidylinositol phospholipase C, eta: plch2a (140271410), plch2b (140304005), plch1 (140314202).
(4) D-myo-Inositol 1,4,5-trisphosphate <=> 1D-myo-Inositol 1,3,4,5-tetrakisphosphate. ATP + D-myo-Inositol 1,4,5-trisphosphate <=> ADP + 1D-myo-Inositol 1,3,4,5-tetrakisphosphate (R03433, EC 2.7.1.127). Catalysed by 1D-myo-inositol-triphosphate 3-kinase: itpkb (140267013), itpka (140270332), itpkcb (140314254), 140317986.

Melatonin biosynthesis, animals, tryptophan => serotonin => melatonin (module M00037, complete in this genome)
(1) L-Tryptophan <=> 5-Hydroxy-L-tryptophan. Tetrahydrobiopterin + L-Tryptophan + Oxygen <=> 5-Hydroxy-L-tryptophan + Dihydrobiopterin + H2O (R01814, EC 1.14.16.4). Catalysed by tryptophan 5-monooxygenase: 140302301, tph2 (140306725), tph1a (140307210).
(2) 5-Hydroxy-L-tryptophan <=> Serotonin. 5-Hydroxy-L-tryptophan <=> Serotonin + CO2 (R02701, EC 4.1.1.28). Catalysed by aromatic-L-amino-acid/L-tryptophan decarboxylase: ddc (140316719).
(3) Serotonin <=> N-Acetylserotonin. Acetyl-CoA + Serotonin <=> CoA + N-Acetylserotonin (R02911, EC 2.3.1.87). Catalysed by arylalkylamine N-acetyltransferase: 140273068, aanat2 (140273210), aanat1 (140305115).
(4) N-Acetylserotonin <=> Melatonin. S-Adenosyl-L-methionine + N-Acetylserotonin <=> S-Adenosyl-L-homocysteine + Melatonin (R03130, EC 2.1.1.4). Catalysed by acetylserotonin O-methyltransferase: asmt2 (140270663), asmt (140319933).

Tryptophan metabolism, tryptophan => kynurenine => 2-aminomuconate (module M00038, complete in this genome)
(1) L-Tryptophan <=> L-Formylkynurenine. L-Tryptophan + Oxygen <=> L-Formylkynurenine (R00678, EC 1.13.11.52). Catalysed by indoleamine 2,3-dioxygenase: ido1 (140310046), 140312570.
(2) L-Formylkynurenine <=> L-Kynurenine. Reaction R01959.
(3) L-Kynurenine <=> 3-Hydroxy-L-kynurenine. Reaction R01960.
(4) 3-Hydroxy-L-kynurenine <=> 3-Hydroxyanthranilate. Reaction R02668.
(5) 3-Hydroxyanthranilate <=> 2-Amino-3-carboxymuconate semialdehyde. 3-Hydroxyanthranilate + Oxygen <=> 2-Amino-3-carboxymuconate semialdehyde (R02665, EC 1.13.11.6). Catalysed by 3-hydroxyanthranilate 3,4-dioxygenase: haao (140313384).
(6) 2-Amino-3-carboxymuconate semialdehyde <=> 2-Aminomuconate semialdehyde. 2-Amino-3-carboxymuconate semialdehyde <=> 2-Aminomuconate semialdehyde + CO2 (R04323, EC 4.1.1.45). Catalysed by aminocarboxymuconate-semialdehyde decarboxylase: acmsd (140320080).
(7) 2-Aminomuconate semialdehyde <=> 2-Aminomuconate. 2-Aminomuconate semialdehyde + NAD+ + H2O <=> 2-Aminomuconate + H+ + NADH (R03889, EC 1.2.1.32). Catalysed by aminomuconate-semialdehyde dehydrogenase: aldh8a1 (140267039).

Catecholamine biosynthesis, tyrosine => dopamine => noradrenaline => adrenaline (module M00042, complete in this genome)
(1) L-Tyrosine <=> 3,4-Dihydroxy-L-phenylalanine. Tetrahydrobiopterin + L-Tyrosine + Oxygen <=> 3,4-Dihydroxy-L-phenylalanine + Dihydrobiopterin + H2O (R01815, EC 1.14.16.2). Catalysed by tyrosine 3-monooxygenase: th2 (140282706), th (140306576).
(2) 3,4-Dihydroxy-L-phenylalanine <=> Dopamine. 3,4-Dihydroxy-L-phenylalanine <=> Dopamine + CO2 (R02080, EC 4.1.1.28). Catalysed by aromatic-L-amino-acid/L-tryptophan decarboxylase: ddc.
(3) Dopamine <=> L-Noradrenaline. Dopamine + 2 Ascorbate + Oxygen <=> L-Noradrenaline + 2 Monodehydroascorbate + H2O (R02535, EC 1.14.17.1). Catalysed by dopamine beta-monooxygenase: dbh (140277048).
(4) L-Noradrenaline <=> L-Adrenaline. S-Adenosyl-L-methionine + L-Noradrenaline <=> S-Adenosyl-L-homocysteine + L-Adrenaline (R02533, EC 2.1.1.28). Catalysed by phenylethanolamine N-methyltransferase: 140278466.

Sphingosine biosynthesis (module M00099, complete in this genome)
(1) Palmitoyl-CoA <=> 3-Dehydrosphinganine. Reaction R01281.
(2) 3-Dehydrosphinganine <=> Sphinganine. Sphinganine + NADP+ <=> 3-Dehydrosphinganine + NADPH + H+ (R02978, EC 1.1.1.102). Catalysed by 3-dehydrosphinganine reductase: kdsr (140268378).
(3) Sphinganine <=> Dihydroceramide. Acyl-CoA + Sphinganine <=> CoA + Dihydroceramide (R06517, EC 2.3.1.297, 2.3.1.298, 2.3.1.299). Catalysed by sphingoid base N-stearoyltransferase: cers1 (140311912); very-long-chain ceramide synthase / ultra-long-chain ceramide synthase: cers3a (140302282), cers3b (140306604).
(4) Dihydroceramide <=> N-Acylsphingosine. Dihydroceramide + 2 Ferrocytochrome b5 + Oxygen + 2 H+ <=> N-Acylsphingosine + 2 Ferricytochrome b5 + 2 H2O (R06519, EC 1.14.19.17). Catalysed by sphingolipid 4-desaturase/C4-monooxygenase: degs2 (140270801), degs1 (140313426).
(5) N-Acylsphingosine <=> Sphingosine. N-Acylsphingosine + H2O <=> Fatty acid + Sphingosine (R01494, EC 3.5.1.23). Catalysed by alkaline ceramidase: acer2 (140305988), acer1 (140311270); acid ceramidase: asah1b (140305832); neutral ceramidase: asah2 (140277927).

Fatty acid biosynthesis, initiation (module M00082, complete in this genome)
(1) Acetyl-CoA <=> Malonyl-CoA. ATP + Acetyl-CoA + HCO3- <=> ADP + Orthophosphate + Malonyl-CoA (R00742, EC 6.4.1.2). Catalysed by acetyl-CoA carboxylase / biotin carboxylase 2: acacb (140309925); acetyl-CoA carboxylase / biotin carboxylase 1: acaca (140279254).
(2) Malonyl-CoA <=> Malonyl-[acyl-carrier protein]. Malonyl-CoA + Acyl-carrier protein <=> CoA + Malonyl-[acyl-carrier protein] (R01626, EC 2.3.1.85). Catalysed by fatty acid synthase, animal type: fasn.
(3) From the substrate of step 1: Acetyl-CoA <=> Acetyl-[acyl-carrier protein]. Acetyl-CoA + Acyl-carrier protein <=> CoA + Acetyl-[acyl-carrier protein] (R01624, EC 2.3.1.85). Catalysed by fatty acid synthase, animal type: fasn.
(4) Acetyl-[acyl-carrier protein] + Malonyl-[acyl-carrier protein] <=> Acetoacetyl-[acp]. Reaction R04355 (fasn, oxsm), as in step 1 of module M00083.

GPI-anchor remodeling (module M00983, complete in this genome)
(1) C22970 <=> C22971. C22970 + H2O <=> C22971 + Hexadecanoic acid (R13398, EC 3.-.-.-). Catalysed by GPI inositol-deacylase: pgap1 (140319016).
(2) C22971 <=> C22963. C22971 + H2O <=> C22963 + Ethanolamine phosphate (R13399, EC 3.1.-.-). Catalysed by ethanolamine phosphate phosphodiesterase: mppe1 (140268922).
(3) C22963 <=> C22964. C22963 + H2O <=> C22964 + Unsaturated fatty acid (R13394, EC 3.1.1.-). Catalysed by post-GPI attachment to proteins factor 3: pgap3 (140278425).
(4) C22964 <=> C22965. C22964 + Stearoyl-CoA <=> C22965 + CoA (R13396, EC 2.3.1.-). Catalysed by post-GPI attachment to proteins factor 2: pgap2 (140280072), 140313693.

C10-C20 isoprenoid biosynthesis, non-plant eukaryotes (module M00367, complete in this genome)
(1) Dimethylallyl diphosphate + Isopentenyl diphosphate <=> Geranyl diphosphate. Dimethylallyl diphosphate + Isopentenyl diphosphate <=> Diphosphate + Geranyl diphosphate (R01658, EC 2.5.1.1). Catalysed by farnesyl diphosphate synthase: 140315781, fdps (140316391); geranylgeranyl diphosphate synthase, type III: ggps1 (140313257).
(2) Geranyl diphosphate + Isopentenyl diphosphate <=> trans,trans-Farnesyl diphosphate. Geranyl diphosphate + Isopentenyl diphosphate <=> Diphosphate + trans,trans-Farnesyl diphosphate (R02003, EC 2.5.1.10). Catalysed by farnesyl diphosphate synthase: 140315781, fdps; geranylgeranyl diphosphate synthase, type III: ggps1.
(3) trans,trans-Farnesyl diphosphate + Isopentenyl diphosphate <=> Geranylgeranyl diphosphate. trans,trans-Farnesyl diphosphate + Isopentenyl diphosphate <=> Diphosphate + Geranylgeranyl diphosphate (R02061, EC 2.5.1.29). Catalysed by geranylgeranyl diphosphate synthase, type III: ggps1.

Inositol phosphate metabolism, Ins(1,3,4)P3 => phytate (module M00132, complete in this genome)
(1) 1D-myo-Inositol 1,3,4-trisphosphate <=> 1D-myo-Inositol 1,3,4,6-tetrakisphosphate. ATP + 1D-myo-Inositol 1,3,4-trisphosphate <=> ADP + 1D-myo-Inositol 1,3,4,6-tetrakisphosphate (R03429, EC 2.7.1.159). Catalysed by inositol-1,3,4-trisphosphate 5/6-kinase / inositol-tetrakisphosphate 1-kinase: itpk1b (140270872).
(2) 1D-myo-Inositol 1,3,4,6-tetrakisphosphate <=> 1D-myo-Inositol 1,3,4,5,6-pentakisphosphate. ATP + 1D-myo-Inositol 1,3,4,6-tetrakisphosphate <=> ADP + 1D-myo-Inositol 1,3,4,5,6-pentakisphosphate (R03478, EC 2.7.1.140). Catalysed by inositol-polyphosphate multikinase: ipmkb (140277895).
(3) 1D-myo-Inositol 1,3,4,5,6-pentakisphosphate <=> Phytic acid. Phytic acid + ADP <=> 1D-myo-Inositol 1,3,4,5,6-pentakisphosphate + ATP (R05202, EC 2.7.1.158). Catalysed by inositol-pentakisphosphate 2-kinase: ippk (140302889).

Glycosaminoglycan biosynthesis, chondroitin sulfate backbone (module M00058, complete in this genome)
(1) (Gal)2 (GlcA)1 (Xyl)1 (Ser)1 <=> (Gal)2 (GalNAc)1 (GlcA)1 (Xyl)1 (Ser)1. UDP-N-acetyl-D-galactosamine + G00157 <=> UDP + G00158 (R05929, EC 2.4.1.174). Catalysed by chondroitin sulfate N-acetylgalactosaminyltransferase 1/2: csgalnact1a (140276951), 140309123, csgalnact2 (140313306).
(2) (Gal)2 (GalNAc)1 (GlcA)1 (Xyl)1 (Ser)1 <=> (Gal)2 (GalNAc)1 (GlcA)2 (Xyl)1 (Ser)1. UDP-D-glucuronate + G00158 <=> UDP + G00159 (R05931, EC 2.4.1.226). Catalysed by chondroitin polymerizing factor: chpfa (140319592).
(3) (Gal)2 (GalNAc)1 (GlcA)2 (Xyl)1 (Ser)1 <=> (Gal)2 (GalNAc)2 (GlcA)2 (Xyl)1 (Ser)1. UDP-N-acetyl-D-galactosamine + G00159 <=> UDP + G00160 (R05932, EC 2.4.1.175). Catalysed by chondroitin polymerizing factor: chpfa.

Acylglycerol degradation (module M00098, complete in this genome)
(1) Triacylglycerol <=> 1,2-Diacyl-sn-glycerol. Triacylglycerol + H2O <=> 1,2-Diacyl-sn-glycerol + Fatty acid (R02250, EC 3.1.1.3). Catalysed by patatin-like phospholipase domain-containing protein 3: pnpla3 (140282831); endothelial lipase: lipg (140309610).
(2) 1,2-Diacyl-sn-glycerol <=> 1-Acylglycerol. 1,2-Diacyl-sn-glycerol + H2O <=> 1-Acylglycerol + Fatty acid (R02687, EC 3.1.1.3). Catalysed by patatin-like phospholipase domain-containing protein 3: pnpla3; endothelial lipase: lipg.
(3) 1-Acylglycerol <=> Glycerol. 1-Acylglycerol + H2O <=> Glycerol + Fatty acid (R01351, EC 3.1.1.23). Catalysed by abhydrolase domain-containing protein 16A: abhd16a (140316219).

Phosphatidylcholine (PC) biosynthesis, choline => PC (module M00090, complete in this genome)
(1) Choline <=> Choline phosphate. ATP + Choline <=> ADP + Choline phosphate (R01021, EC 2.7.1.32). Catalysed by choline/ethanolamine kinase: chkb (140306995), chka (140307626).
(2) Choline phosphate <=> CDP-choline. CTP + Choline phosphate <=> Diphosphate + CDP-choline (R01890, EC 2.7.7.15). Catalysed by choline-phosphate cytidylyltransferase: pcyt1aa (140268826), 140280053, pcyt1ba (140284659).
(3) CDP-choline <=> Phosphatidylcholine. CDP-choline + 1,2-Diacyl-sn-glycerol <=> CMP + Phosphatidylcholine (R01321, EC 2.7.8.2). Catalysed by choline/ethanolamine phosphotransferase: cept1b (140303004).

Phosphatidylethanolamine (PE) biosynthesis, ethanolamine => PE (module M00092, complete in this genome)
(1) Ethanolamine <=> Ethanolamine phosphate. ATP + Ethanolamine <=> ADP + Ethanolamine phosphate (R01468, EC 2.7.1.82). Catalysed by ethanolamine kinase: etnk1 (140283238), etnk2 (140303921), 140307472; choline/ethanolamine kinase: chkb, chka.
(2) Ethanolamine phosphate <=> CDP-ethanolamine. CTP + Ethanolamine phosphate <=> Diphosphate + CDP-ethanolamine (R02038, EC 2.7.7.14). Catalysed by ethanolamine-phosphate cytidylyltransferase: 140273716, pcyt2 (140305434).
(3) CDP-ethanolamine <=> Phosphatidylethanolamine. CDP-ethanolamine + 1,2-Diacyl-sn-glycerol <=> CMP + Phosphatidylethanolamine (R02057, EC 2.7.8.1). Catalysed by choline/ethanolamine phosphotransferase: cept1b.

Arginine biosynthesis, ornithine => arginine (module M00844, complete in this genome)
(1) Carbamoyl phosphate + L-Ornithine <=> L-Citrulline. Carbamoyl phosphate + L-Ornithine <=> Orthophosphate + L-Citrulline (R01398, EC 2.1.3.3). Catalysed by ornithine carbamoyltransferase: otc (140319853).
(2) L-Citrulline + L-Aspartate <=> N-(L-Arginino)succinate. ATP + L-Citrulline + L-Aspartate <=> AMP + Diphosphate + N-(L-Arginino)succinate (R01954, EC 6.3.4.5). Catalysed by argininosuccinate synthase: ass1 (140277069).
(3) N-(L-Arginino)succinate <=> L-Arginine + Fumarate. N-(L-Arginino)succinate <=> Fumarate + L-Arginine (R01086, EC 4.3.2.1). Catalysed by argininosuccinate lyase: asl (140280000).

Polyamine biosynthesis, arginine => ornithine => putrescine (module M00134, complete in this genome)
(1) L-Arginine <=> L-Ornithine. L-Arginine + H2O <=> L-Ornithine + Urea (R00551, EC 3.5.3.1). Catalysed by arginase: arg2 (140270310), arg1 (140278991).
(2) L-Ornithine <=> Putrescine. L-Ornithine <=> Putrescine + CO2 (R00670, EC 4.1.1.17). Catalysed by ornithine decarboxylase: odc1 (140269909).

Creatine pathway (module M00047, complete in this genome)
(1) L-Arginine <=> Guanidinoacetate. L-Arginine + Glycine <=> L-Ornithine + Guanidinoacetate (R00565, EC 2.1.4.1). Catalysed by glycine amidinotransferase: gatm (140302112).
(2) Guanidinoacetate <=> Creatine. S-Adenosyl-L-methionine + Guanidinoacetate <=> S-Adenosyl-L-homocysteine + Creatine (R01883, EC 2.1.1.2). Catalysed by guanidinoacetate N-methyltransferase: gamt (140311749).
(3) Creatine <=> Phosphocreatine. Reaction R01881.
(4) Phosphocreatine <=> Creatinine. Phosphocreatine <=> Creatinine + Orthophosphate (R07420). Non-enzymatic.

Glutathione biosynthesis, glutamate => glutathione (module M00118, complete in this genome)
(1) L-Glutamate <=> gamma-L-Glutamyl-L-cysteine. ATP + L-Glutamate + L-Cysteine <=> ADP + Orthophosphate + gamma-L-Glutamyl-L-cysteine (R00894, EC 6.3.2.2). Catalysed by glutamate---cysteine ligase catalytic subunit: gclc (140313130); glutamate---cysteine ligase regulatory subunit: gclm (140311952).
(2) gamma-L-Glutamyl-L-cysteine <=> Glutathione. ATP + gamma-L-Glutamyl-L-cysteine + Glycine <=> ADP + Orthophosphate + Glutathione (R00497, EC 6.3.2.3). Catalysed by glutathione synthase: gss (140272025).

UDP-Glc biosynthesis, Glc => UDP-Glc (module M00549, complete in this genome)
(1) alpha-D-Glucose <=> alpha-D-Glucose 6-phosphate. ATP + alpha-D-Glucose <=> ADP + alpha-D-Glucose 6-phosphate (R01786, EC 2.7.1.2). Catalysed by glucokinase: gck (140309624).
(2) alpha-D-Glucose 6-phosphate <=> D-Glucose 1-phosphate. D-Glucose 1-phosphate <=> alpha-D-Glucose 6-phosphate (R00959, EC 5.4.2.2). Catalysed by phosphoglucomutase: 140269267.
(3) D-Glucose 1-phosphate <=> UDP-glucose. Reaction R00289.

Glycosphingolipid biosynthesis, lacto-series, LacCer => Lc4Cer (module M00070, complete in this genome)
(1) Lactosylceramide <=> Lc3Cer. UDP-N-acetyl-D-glucosamine + Lactosylceramide <=> UDP + Lc3Cer (R05971, EC 2.4.1.206). Catalysed by beta-1,3-N-acetylglucosaminyltransferase 5: 140269204.
(2) Lc3Cer <=> Lc4Cer. UDP-D-galactose + Lc3Cer <=> UDP + Lc4Cer (R06006, EC 2.4.1.86). Catalysed by beta-1,3-galactosyltransferase 1: 140293391, b3galt1b (140319924).

Betaine metabolism, animals, betaine => glycine (module M00974, complete in this genome)
(1) Betaine <=> N,N-Dimethylglycine. Reaction R02821.
(2) N,N-Dimethylglycine <=> Sarcosine. N,N-Dimethylglycine + Tetrahydrofolate + Electron-transferring flavoprotein <=> Sarcosine + 5,10-Methylenetetrahydrofolate + Reduced electron-transferring flavoprotein (R01565, EC 1.5.8.4). Catalysed by dimethylglycine dehydrogenase: dmgdh (140276670).
(3) Sarcosine <=> Glycine. Sarcosine + Tetrahydrofolate + Electron-transferring flavoprotein <=> Glycine + 5,10-Methylenetetrahydrofolate + Reduced electron-transferring flavoprotein (R00611, EC 1.5.8.3). Catalysed by sarcosine dehydrogenase: sardh (140276983).

GDP-L-Fuc biosynthesis, GDP-Man => GDP-L-Fuc (module M01016, complete in this genome)
(1) GDP-mannose <=> GDP-4-dehydro-6-deoxy-D-mannose. GDP-mannose <=> GDP-4-dehydro-6-deoxy-D-mannose + H2O (R00888, EC 4.2.1.47). Catalysed by GDPmannose 4,6-dehydratase: gmds (140311528).
(2) GDP-4-dehydro-6-deoxy-D-mannose <=> GDP-L-fucose. GDP-L-fucose + NADP+ <=> GDP-4-dehydro-6-deoxy-D-mannose + NADPH + H+ (R05692, EC 1.1.1.271). Catalysed by GDP-L-fucose synthase: 140311520.

N-glycan precursor biosynthesis (module M00055, partly present)
(1) Dolichyl phosphate <=> N-Acetyl-D-glucosaminyldiphosphodolichol. Reaction R05969.
(2) N-Acetyl-D-glucosaminyldiphosphodolichol <=> N,N'-Chitobiosyldiphosphodolichol. UDP-N-acetyl-D-glucosamine + N-Acetyl-D-glucosaminyldiphosphodolichol <=> UDP + N,N'-Chitobiosyldiphosphodolichol (R05970, EC 2.4.1.141). Catalysed by beta-1,4-N-acetylglucosaminyltransferase: alg13 (140305228), 140317966; beta-1,4-N-acetylglucosaminyltransferase: alg14 (140284826).
(3) N,N'-Chitobiosyldiphosphodolichol <=> (GlcNAc)2 (Man)1 (PP-Dol)1. GDP-D-mannose + N,N'-Chitobiosyldiphosphodolichol <=> GDP + G00003 (R05972, EC 2.4.1.142). Catalysed by beta-1,4-mannosyltransferase: alg1 (140273518).
(4) (GlcNAc)2 (Man)1 (PP-Dol)1 <=> (GlcNAc)2 (Man)2 (PP-Dol)1. GDP-D-mannose + G00003 <=> GDP + G00004 (R05973, EC 2.4.1.132). Catalysed by alpha-1,3/alpha-1,6-mannosyltransferase: alg2 (140316488).
(5) (GlcNAc)2 (Man)2 (PP-Dol)1 <=> (GlcNAc)2 (Man)3 (PP-Dol)1. GDP-D-mannose + G00004 <=> GDP + G00005 (R06238, EC 2.4.1.257). Catalysed by alpha-1,3/alpha-1,6-mannosyltransferase: alg2.
(6) (GlcNAc)2 (Man)3 (PP-Dol)1 <=> (GlcNAc)2 (Man)4 (PP-Dol)1. G00005 + GDP-D-mannose <=> G10526 + GDP (R06127, EC 2.4.1.131). Catalysed by alpha-1,2-mannosyltransferase: alg11 (140267073), 140319668.
(7) (GlcNAc)2 (Man)4 (PP-Dol)1 <=> (GlcNAc)2 (Man)5 (PP-Dol)1. G10526 + GDP-D-mannose <=> G00006 + GDP (R06128, EC 2.4.1.131). Catalysed by alpha-1,2-mannosyltransferase: alg11, 140319668.
(8) (GlcNAc)2 (Man)5 (PP-Dol)1 <=> (GlcNAc)2 (Man)6 (PP-Dol)1. Dolichyl phosphate D-mannose + G00006 <=> Dolichyl phosphate + G10595 (R06258, EC 2.4.1.258). Catalysed by alpha-1,3-mannosyltransferase: alg3 (140268279).
(9) (GlcNAc)2 (Man)6 (PP-Dol)1 <=> (GlcNAc)2 (Man)7 (PP-Dol)1. Dolichyl phosphate D-mannose + G10595 <=> Dolichyl phosphate + G10596 (R06259, EC 2.4.1.259). Catalysed by alpha-1,2-mannosyltransferase: alg9 (140279467).
(10) (GlcNAc)2 (Man)7 (PP-Dol)1 <=> (GlcNAc)2 (Man)8 (PP-Dol)1. Dolichyl phosphate D-mannose + G10596 <=> Dolichyl phosphate + G10597 (R06260, EC 2.4.1.260). Catalysed by alpha-1,6-mannosyltransferase: alg12 (140282912).
(11) (GlcNAc)2 (Man)8 (PP-Dol)1 <=> (GlcNAc)2 (Man)9 (PP-Dol)1. Dolichyl phosphate D-mannose + G10597 <=> Dolichyl phosphate + G00007 (R06261, EC 2.4.1.261). Catalysed by alpha-1,2-mannosyltransferase: alg9.
(12) From the substrate of step 1: Dolichyl phosphate <=> Dolichyl beta-D-glucosyl phosphate. UDP-glucose + Dolichyl phosphate <=> UDP + Dolichyl beta-D-glucosyl phosphate (R01005, EC 2.4.1.117). Catalysed by dolichyl-phosphate beta-glucosyltransferase: alg5 (140279587).
(13) Dolichyl beta-D-glucosyl phosphate + (GlcNAc)2 (Man)9 (PP-Dol)1 <=> (Glc)1 (GlcNAc)2 (Man)9 (PP-Dol)1. Dolichyl D-glucosyl phosphate + G00007 <=> Dolichyl phosphate + G10598 (R06262, EC 2.4.1.267). Catalysed by alpha-1,3-glucosyltransferase: alg6 (140311651).
(14) (Glc)1 (GlcNAc)2 (Man)9 (PP-Dol)1 <=> (Glc)2 (GlcNAc)2 (Man)9 (PP-Dol)1. Dolichyl D-glucosyl phosphate + G10598 <=> Dolichyl phosphate + G10599 (R06263, EC 2.4.1.265). Catalysed by alpha-1,3-glucosyltransferase: alg8 (140279910).
(15) (Glc)2 (GlcNAc)2 (Man)9 (PP-Dol)1 <=> (Glc)3 (GlcNAc)2 (Man)9 (PP-Dol)1. Dolichyl D-glucosyl phosphate + G10599 <=> Dolichyl phosphate + G00008 (R06264, EC 2.4.1.256). Catalysed by alpha-1,2-glucosyltransferase: alg10 (140283064).

Glycolysis (Embden-Meyerhof pathway), glucose => pyruvate (module M00001, partly present)
(1) alpha-D-Glucose <=> alpha-D-Glucose 6-phosphate. Reaction R01786 (gck), as in step 1 of module M00549.
(2) alpha-D-Glucose 6-phosphate <=> D-Fructose 6-phosphate. Reaction R13199.
